A KEGG organism pathway
Organism: Streptococcus anginosus C238 (Prokaryotes > Bacteria > Bacilli > Streptococcus) (part 2 of 4)
The steps and any description are KEGG's general ones. This genome's genes are matched to them by orthology.

## Reaction sequence 16
Step 1: Pantothenate <=> D-4'-Phosphopantothenate. ATP + Pantothenate <=> ADP + D-4'-Phosphopantothenate (R03018, EC 2.7.1.33). Catalysed by type I pantothenate kinase: coaA (SANR_1114).
Step 2: D-4'-Phosphopantothenate <=> (R)-4'-Phosphopantothenoyl-L-cysteine. CTP + D-4'-Phosphopantothenate + L-Cysteine <=> CMP + Diphosphate + (R)-4'-Phosphopantothenoyl-L-cysteine (R04231, EC 6.3.2.5). Catalysed by phosphopantothenate---cysteine ligase (CTP): coaB (SANR_1217).
Step 3: (R)-4'-Phosphopantothenoyl-L-cysteine <=> Pantetheine 4'-phosphate. (R)-4'-Phosphopantothenoyl-L-cysteine <=> Pantetheine 4'-phosphate + CO2 (R03269, EC 4.1.1.36). Catalysed by phosphopantothenoylcysteine decarboxylase: coaC (SANR_1218).
Step 4: Pantetheine 4'-phosphate <=> Dephospho-CoA. ATP + Pantetheine 4'-phosphate <=> Diphosphate + Dephospho-CoA (R03035, EC 2.7.7.3). Catalysed by pantetheine-phosphate adenylyltransferase: coaD (SANR_0442).
Step 5: Dephospho-CoA <=> CoA. ATP + Dephospho-CoA <=> ADP + CoA (R00130, EC 2.7.1.24). Catalysed by dephospho-CoA kinase: coaE (SANR_0931).

## Reaction sequence 17
Step 1: D-Galactose <=> alpha-D-Galactose (R10619, EC 5.1.3.3). Catalysed by aldose 1-epimerase: galM (SANR_0075).
Step 2: alpha-D-Galactose <=> alpha-D-Galactose 1-phosphate. ATP + alpha-D-Galactose <=> ADP + alpha-D-Galactose 1-phosphate (R01092, EC 2.7.1.6). Catalysed by galactokinase: galK (SANR_1146).
Step 3: alpha-D-Galactose 1-phosphate + UDP-glucose <=> UDP-alpha-D-galactose + D-Glucose 1-phosphate. UDP-glucose + alpha-D-Galactose 1-phosphate <=> D-Glucose 1-phosphate + UDP-alpha-D-galactose (R00955, EC 2.7.7.12). Catalysed by UDPglucose--hexose-1-phosphate uridylyltransferase: SANR_1145.
Step 4: UDP-alpha-D-galactose <=> UDP-glucose. UDP-glucose <=> UDP-alpha-D-galactose (R00291, EC 5.1.3.2). Catalysed by UDP-glucose 4-epimerase: galE (SANR_0667), galE1 (SANR_2114).

## Reaction sequence 18 (genes listed for only part of it)
Step 1: Acetyl-CoA <=> Malonyl-CoA. ATP + Acetyl-CoA + HCO3- <=> ADP + Orthophosphate + Malonyl-CoA (R00742, EC 6.4.1.2). Catalysed by acetyl-CoA carboxylase, biotin carboxylase subunit: accC (SANR_0307); acetyl-CoA carboxylase carboxyl transferase subunit alpha: accA (SANR_0309); acetyl-CoA carboxylase carboxyl transferase subunit beta: accD (SANR_0308); acetyl-CoA carboxylase biotin carboxyl carrier protein: accB (SANR_0305).
Step 2: Malonyl-CoA <=> Malonyl-[acyl-carrier protein]. Malonyl-CoA + Acyl-carrier protein <=> CoA + Malonyl-[acyl-carrier protein] (R01626, EC 2.3.1.39). Catalysed by [acyl-carrier-protein] S-malonyltransferase: fabD (SANR_0302).
Step 3: From the substrate of step 1: Acetyl-CoA <=> Acetyl-[acyl-carrier protein]. Reaction R01624. No gene is listed for this step.
Step 4: Acetyl-[acyl-carrier protein] + Malonyl-[acyl-carrier protein] <=> Acetoacetyl-[acp]. Reaction R04355 (fabF), as in step 1 of reaction sequence 1.
* Alternative to steps 3-4: Acetyl-CoA + Malonyl-[acyl-carrier protein] <=> Acetoacetyl-[acp]. Acetyl-CoA + Malonyl-[acyl-carrier protein] <=> Acetoacetyl-[acp] + CoA + CO2 (R10707, EC 2.3.1.180). Catalysed by 3-oxoacyl-[acyl-carrier-protein] synthase III: fabH (SANR_0299).

## Reaction sequence 19
Step 1: D-Glucose 1-phosphate <=> dTDP-glucose. dTTP + D-Glucose 1-phosphate <=> Diphosphate + dTDP-glucose (R02328, EC 2.7.7.24). Catalysed by glucose-1-phosphate thymidylyltransferase: rmlA (SANR_0664).
Step 2: dTDP-glucose <=> dTDP-4-oxo-6-deoxy-D-glucose. dTDP-glucose <=> dTDP-4-oxo-6-deoxy-D-glucose + H2O (R06513, EC 4.2.1.46). Catalysed by dTDP-glucose 4,6-dehydratase: cpsN (SANR_0666).
Step 3: dTDP-4-oxo-6-deoxy-D-glucose <=> dTDP-4-dehydro-beta-L-rhamnose (R06514, EC 5.1.3.13). Catalysed by dTDP-4-dehydrorhamnose 3,5-epimerase: cpsM (SANR_0665).
Step 4: dTDP-4-dehydro-beta-L-rhamnose <=> dTDP-L-rhamnose. dTDP-L-rhamnose + NADP+ <=> dTDP-4-dehydro-beta-L-rhamnose + NADPH + H+ (R02777, EC 1.1.1.133). Catalysed by dTDP-4-dehydrorhamnose reductase: rmlD (SANR_0675).

## Reaction sequence 20 (genes listed for only part of it)
Step 1: D-Glucose 1-phosphate <=> UDP-glucose. UTP + D-Glucose 1-phosphate <=> Diphosphate + UDP-glucose (R00289, EC 2.7.7.9). Catalysed by UTP--glucose-1-phosphate uridylyltransferase: galU (SANR_1886).
Step 2: UDP-glucose <=> Amylose. Reaction R00292. No gene is listed for this step.
Step 3: From the substrate of step 1: D-Glucose 1-phosphate <=> ADP-glucose. ATP + D-Glucose 1-phosphate <=> Diphosphate + ADP-glucose (R00948, EC 2.7.7.27). Catalysed by glucose-1-phosphate adenylyltransferase: glgC (SANR_0636), glgD (SANR_0637).
Step 4: ADP-glucose <=> Amylose. ADP-glucose + Amylose <=> ADP + Amylose (R02421, EC 2.4.1.21). Catalysed by starch synthase: glgA (SANR_0638).
Step 5: Amylose <=> Starch (R02110, EC 2.4.1.18). Catalysed by 1,4-alpha-glucan branching enzyme: glgB (SANR_0635).

## Reaction sequence 21
Step 1: Dimethylallyl diphosphate + Isopentenyl diphosphate <=> Geranyl diphosphate. Dimethylallyl diphosphate + Isopentenyl diphosphate <=> Diphosphate + Geranyl diphosphate (R01658, EC 2.5.1.1). Catalysed by geranylgeranyl diphosphate synthase, type II: SANR_1525.
Step 2: Geranyl diphosphate + Isopentenyl diphosphate <=> trans,trans-Farnesyl diphosphate. Geranyl diphosphate + Isopentenyl diphosphate <=> Diphosphate + trans,trans-Farnesyl diphosphate (R02003, EC 2.5.1.10). Catalysed by geranylgeranyl diphosphate synthase, type II: SANR_1525.
Step 3: trans,trans-Farnesyl diphosphate + Isopentenyl diphosphate <=> Geranylgeranyl diphosphate. trans,trans-Farnesyl diphosphate + Isopentenyl diphosphate <=> Diphosphate + Geranylgeranyl diphosphate (R02061, EC 2.5.1.29). Catalysed by geranylgeranyl diphosphate synthase, type II: SANR_1525.

## Reaction sequence 22
Step 1: L-Serine <=> O-Acetyl-L-serine. L-Serine + Acetyl-CoA <=> O-Acetyl-L-serine + CoA (R00586, EC 2.3.1.30). Catalysed by serine O-acetyltransferase: cysE (SANR_1747).
Step 2: O-Acetyl-L-serine + Hydrogen sulfide <=> L-Cysteine. O-Acetyl-L-serine + Hydrogen sulfide <=> L-Cysteine + Acetate (R00897, EC 2.5.1.47). Catalysed by cysteine synthase: cysK (SANR_0436).

## Reaction sequence 23
Step 1: Acetyl-CoA <=> Acetyl phosphate. Acetyl-CoA + Orthophosphate <=> CoA + Acetyl phosphate (R00230, EC 2.3.1.8). Catalysed by phosphate acetyltransferase: pta (SANR_0865).
Step 2: Acetyl phosphate <=> Acetate. ATP + Acetate <=> ADP + Acetyl phosphate (R00315, EC 2.7.2.1). Catalysed by acetate kinase: ackA (SANR_0231).

## Reaction sequence 24
Step 1: Starch <=> D-Glucose 1-phosphate. Starch + Orthophosphate <=> Amylose + D-Glucose 1-phosphate (R02111, EC 2.4.1.1). Catalysed by glycogen phosphorylase: glgP (SANR_0639), SANR_2042; 4-alpha-glucanotransferase: malQ (SANR_2043); pullulanase: pulA (SANR_0961), pulA1 (SANR_2049).
Step 2: D-Glucose 1-phosphate <=> D-Glucose 6-phosphate (R08639, EC 5.4.2.2). Catalysed by phosphoglucomutase: SANR_0791, pgm (SANR_1220).

## Reaction sequence 25
Step 1: L-Glutamine <=> Carbamoyl phosphate. 2 ATP + L-Glutamine + HCO3- + H2O <=> 2 ADP + Orthophosphate + L-Glutamate + Carbamoyl phosphate (R00575, EC 6.3.5.5). Catalysed by carbamoyl-phosphate synthase large subunit: carB (SANR_0898); carbamoyl-phosphate synthase small subunit: carA (SANR_0897).
Step 2: Carbamoyl phosphate <=> N-Carbamoyl-L-aspartate. Carbamoyl phosphate + L-Aspartate <=> Orthophosphate + N-Carbamoyl-L-aspartate (R01397, EC 2.1.3.2). Catalysed by aspartate carbamoyltransferase catalytic subunit: pyrB (SANR_0896).
Step 3: N-Carbamoyl-L-aspartate <=> (S)-Dihydroorotate. (S)-Dihydroorotate + H2O <=> N-Carbamoyl-L-aspartate (R01993, EC 3.5.2.3). Catalysed by dihydroorotase: pyrC (SANR_0946).
Step 4: (S)-Dihydroorotate <=> Orotate. (S)-Dihydroorotate + Fumarate <=> Orotate + Succinate (R01867, EC 1.3.98.1). Catalysed by dihydroorotate dehydrogenase (fumarate): pyrDa (SANR_1834). Alternatively: (S)-Dihydroorotate + NAD+ <=> Orotate + H+ + NADH (R01869, EC 1.3.1.14). Catalysed by dihydroorotate dehydrogenase electron transfer subunit: SANR_0904; dihydroorotate dehydrogenase (NAD+) catalytic subunit: pyrD (SANR_0905).
Step 5: Orotate + 5-Phospho-alpha-D-ribose 1-diphosphate <=> Orotidine 5'-phosphate. Orotidine 5'-phosphate + Diphosphate <=> Orotate + 5-Phospho-alpha-D-ribose 1-diphosphate (R01870, EC 2.4.2.10). Catalysed by orotate phosphoribosyltransferase: pyrE (SANR_0908).
Step 6: Orotidine 5'-phosphate <=> UMP. Orotidine 5'-phosphate <=> UMP + CO2 (R00965, EC 4.1.1.23). Catalysed by orotidine-5'-phosphate decarboxylase: pyrF (SANR_0906).

## Reaction sequence 26 (genes listed for only part of it)
Step 1: L-Aspartate <=> 4-Phospho-L-aspartate. Reaction R00480 (lysC), as in step 1 of reaction sequence 5.
Step 2: 4-Phospho-L-aspartate <=> L-Aspartate 4-semialdehyde. Reaction R02291 (asd), as in step 2 of reaction sequence 5.
Step 3: L-Aspartate 4-semialdehyde <=> (2S,4S)-4-Hydroxy-2,3,4,5-tetrahydrodipicolinate. Reaction R10147. No gene is listed for this step.
Step 4: (2S,4S)-4-Hydroxy-2,3,4,5-tetrahydrodipicolinate <=> 2,3,4,5-Tetrahydrodipicolinate. 2,3,4,5-Tetrahydrodipicolinate + NAD+ + H2O <=> (2S,4S)-4-Hydroxy-2,3,4,5-tetrahydrodipicolinate + NADH + H+ (R04198, EC 1.17.1.8). Catalysed by 4-hydroxy-tetrahydrodipicolinate reductase: dapB (SANR_0799). Alternatively: 2,3,4,5-Tetrahydrodipicolinate + NADP+ + H2O <=> (2S,4S)-4-Hydroxy-2,3,4,5-tetrahydrodipicolinate + NADPH + H+ (R04199, EC 1.17.1.8). Catalysed by 4-hydroxy-tetrahydrodipicolinate reductase: dapB.
Step 5: 2,3,4,5-Tetrahydrodipicolinate <=> N-Acetyl-L-2-amino-6-oxopimelate. Reaction R04364. No gene is listed for this step.
Step 6: N-Acetyl-L-2-amino-6-oxopimelate <=> N6-Acetyl-LL-2,6-diaminoheptanedioate. N6-Acetyl-LL-2,6-diaminoheptanedioate + 2-Oxoglutarate <=> N-Acetyl-L-2-amino-6-oxopimelate + L-Glutamate (R04467, EC 2.6.1.-). Catalysed by aminotransferase: araT (SANR_0042).
Step 7: N6-Acetyl-LL-2,6-diaminoheptanedioate <=> LL-2,6-Diaminoheptanedioate. N6-Acetyl-LL-2,6-diaminoheptanedioate + H2O <=> Acetate + LL-2,6-Diaminoheptanedioate (R02733, EC 3.5.1.47). Catalysed by N-acetyldiaminopimelate deacetylase: hipO (SANR_0210).
Step 8: LL-2,6-Diaminoheptanedioate <=> meso-2,6-Diaminoheptanedioate. Reaction R02735. No gene is listed for this step.
Step 9: meso-2,6-Diaminoheptanedioate <=> L-Lysine. meso-2,6-Diaminoheptanedioate <=> L-Lysine + CO2 (R00451, EC 4.1.1.20). Catalysed by diaminopimelate decarboxylase: lysA (SANR_1569).

## Reaction sequence 27 (genes listed for only part of it)
Step 1: L-Aspartate <=> 4-Phospho-L-aspartate. Reaction R00480 (lysC), as in step 1 of reaction sequence 5.
Step 2: 4-Phospho-L-aspartate <=> L-Aspartate 4-semialdehyde. Reaction R02291 (asd), as in step 2 of reaction sequence 5.
Step 3: L-Aspartate 4-semialdehyde <=> (2S,4S)-4-Hydroxy-2,3,4,5-tetrahydrodipicolinate. Reaction R10147. No gene is listed for this step.
Step 4: (2S,4S)-4-Hydroxy-2,3,4,5-tetrahydrodipicolinate <=> 2,3,4,5-Tetrahydrodipicolinate. Reaction R04198 (dapB), as in step 4 of reaction sequence 26. Alternatively: Reaction R04199 (dapB), as in step 4 of reaction sequence 26.
Step 5: 2,3,4,5-Tetrahydrodipicolinate <=> N-Succinyl-2-L-amino-6-oxoheptanedioate. Succinyl-CoA + 2,3,4,5-Tetrahydrodipicolinate + H2O <=> CoA + N-Succinyl-2-L-amino-6-oxoheptanedioate (R04365, EC 2.3.1.117). Catalysed by 2,3,4,5-tetrahydropyridine-2,6-dicarboxylate N-succinyltransferase: dapD (SANR_0209).
Step 6: N-Succinyl-2-L-amino-6-oxoheptanedioate <=> N-Succinyl-LL-2,6-diaminoheptanedioate. Reaction R04475. No gene is listed for this step.
Step 7: N-Succinyl-LL-2,6-diaminoheptanedioate <=> LL-2,6-Diaminoheptanedioate. N-Succinyl-LL-2,6-diaminoheptanedioate + H2O <=> Succinate + LL-2,6-Diaminoheptanedioate (R02734, EC 3.5.1.18). Catalysed by succinyl-diaminopimelate desuccinylase: SANR_1628.
Step 8: LL-2,6-Diaminoheptanedioate <=> meso-2,6-Diaminoheptanedioate. Reaction R02735. No gene is listed for this step.
Step 9: meso-2,6-Diaminoheptanedioate <=> L-Lysine. Reaction R00451 (lysA), as in step 9 of reaction sequence 26.

## Reaction sequence 28 (genes listed for only part of it)
Step 1: Phosphoenolpyruvate + D-Erythrose 4-phosphate <=> 2-Dehydro-3-deoxy-D-arabino-heptonate 7-phosphate. Phosphoenolpyruvate + D-Erythrose 4-phosphate + H2O <=> 2-Dehydro-3-deoxy-D-arabino-heptonate 7-phosphate + Orthophosphate (R01826, EC 2.5.1.54). Catalysed by 3-deoxy-7-phosphoheptulonate synthase: aroG (SANR_1660).
Step 2: 2-Dehydro-3-deoxy-D-arabino-heptonate 7-phosphate <=> 3-Dehydroquinate. 2-Dehydro-3-deoxy-D-arabino-heptonate 7-phosphate <=> 3-Dehydroquinate + Orthophosphate (R03083, EC 4.2.3.4). Catalysed by 3-dehydroquinate synthase: aroB (SANR_1384).
Step 3: 3-Dehydroquinate <=> 3-Dehydroshikimate. 3-Dehydroquinate <=> 3-Dehydroshikimate + H2O (R03084, EC 4.2.1.10). Catalysed by 3-dehydroquinate dehydratase I: aroD (SANR_1386).
Step 4: 3-Dehydroshikimate <=> Shikimate. Reaction R02413. No gene is listed for this step.
Step 5: Shikimate <=> Shikimate 3-phosphate. ATP + Shikimate <=> ADP + Shikimate 3-phosphate (R02412, EC 2.7.1.71). Catalysed by shikimate kinase: aroK (SANR_1376).
Step 6: Shikimate 3-phosphate <=> 5-O-(1-Carboxyvinyl)-3-phosphoshikimate. Phosphoenolpyruvate + Shikimate 3-phosphate <=> Orthophosphate + 5-O-(1-Carboxyvinyl)-3-phosphoshikimate (R03460, EC 2.5.1.19). Catalysed by 3-phosphoshikimate 1-carboxyvinyltransferase: aroA (SANR_1377).
Step 7: 5-O-(1-Carboxyvinyl)-3-phosphoshikimate <=> Chorismate. 5-O-(1-Carboxyvinyl)-3-phosphoshikimate <=> Chorismate + Orthophosphate (R01714, EC 4.2.3.5). Catalysed by chorismate synthase: aroC (SANR_1383).

## Reaction sequence 29 (genes listed for only part of it)
Step 1: Acetyl-CoA <=> Acetoacetyl-CoA. 2 Acetyl-CoA <=> CoA + Acetoacetyl-CoA (R00238, EC 2.3.1.9). Catalysed by acetyl-CoA C-acetyltransferase: SANR_1045.
Step 2: Acetoacetyl-CoA + Acetyl-CoA <=> (S)-3-Hydroxy-3-methylglutaryl-CoA. (S)-3-Hydroxy-3-methylglutaryl-CoA + CoA <=> Acetyl-CoA + H2O + Acetoacetyl-CoA (R01978, EC 2.3.3.10). Catalysed by hydroxymethylglutaryl-CoA synthase: mvaS (SANR_0193).
Step 3: (S)-3-Hydroxy-3-methylglutaryl-CoA <=> (R)-Mevalonate. Reaction R02082. No gene is listed for this step.
Step 4: (R)-Mevalonate <=> (R)-5-Phosphomevalonate. ATP + (R)-Mevalonate <=> ADP + (R)-5-Phosphomevalonate (R02245, EC 2.7.1.36). Catalysed by mevalonate kinase: mvk (SANR_0188).
Step 5: (R)-5-Phosphomevalonate <=> (R)-5-Diphosphomevalonate. ATP + (R)-5-Phosphomevalonate <=> ADP + (R)-5-Diphosphomevalonate (R03245, EC 2.7.4.2). Catalysed by phosphomevalonate kinase: SANR_0190.
Step 6: (R)-5-Diphosphomevalonate <=> Isopentenyl diphosphate. ATP + (R)-5-Diphosphomevalonate <=> ADP + Orthophosphate + Isopentenyl diphosphate + CO2 (R01121, EC 4.1.1.33). Catalysed by diphosphomevalonate decarboxylase: mvaD (SANR_0189).
Step 7: Isopentenyl diphosphate <=> Dimethylallyl diphosphate (R01123, EC 5.3.3.2). Catalysed by isopentenyl-diphosphate Delta-isomerase: fni (SANR_0191).

## Reaction sequence 30 (genes listed for only part of it)
Step 1: Malonyl-[acyl-carrier protein] <=> Malonyl-[acp] methyl ester. Reaction R09543. No gene is listed for this step.
Step 2: Malonyl-[acp] methyl ester <=> 3-Ketoglutaryl-[acp] methyl ester. Malonyl-[acp] methyl ester + Malonyl-[acyl-carrier protein] <=> 3-Ketoglutaryl-[acp] methyl ester + CO2 + Acyl-carrier protein (R10115, EC 2.3.1.179). Catalysed by 3-oxoacyl-[acyl-carrier-protein] synthase II: fabF.
Step 3: 3-Ketoglutaryl-[acp] methyl ester <=> 3-Hydroxyglutaryl-[acp] methyl ester. 3-Ketoglutaryl-[acp] methyl ester + NADPH + H+ <=> 3-Hydroxyglutaryl-[acp] methyl ester + NADP+ (R10116, EC 1.1.1.100). Catalysed by 3-oxoacyl-[acyl-carrier protein] reductase: fabG, fabG1.
Step 4: 3-Hydroxyglutaryl-[acp] methyl ester <=> Enoylglutaryl-[acp] methyl ester. 3-Hydroxyglutaryl-[acp] methyl ester <=> Enoylglutaryl-[acp] methyl ester + H2O (R10117, EC 4.2.1.59). Catalysed by 3-hydroxyacyl-[acyl-carrier-protein] dehydratase: fabZ.
Step 5: Enoylglutaryl-[acp] methyl ester <=> Glutaryl-[acp] methyl ester. Reaction R10118. No gene is listed for this step.
Step 6: Glutaryl-[acp] methyl ester <=> 3-Ketopimeloyl-[acp] methyl ester. Glutaryl-[acp] methyl ester + Malonyl-[acyl-carrier protein] <=> 3-Ketopimeloyl-[acp] methyl ester + CO2 + Acyl-carrier protein (R10119, EC 2.3.1.179). Catalysed by 3-oxoacyl-[acyl-carrier-protein] synthase II: fabF.
Step 7: 3-Ketopimeloyl-[acp] methyl ester <=> 3-Hydroxypimeloyl-[acp] methyl ester. 3-Ketopimeloyl-[acp] methyl ester + NADPH + H+ <=> 3-Hydroxypimeloyl-[acp] methyl ester + NADP+ (R10120, EC 1.1.1.100). Catalysed by 3-oxoacyl-[acyl-carrier protein] reductase: fabG, fabG1.
Step 8: 3-Hydroxypimeloyl-[acp] methyl ester <=> Enoylpimeloyl-[acp] methyl ester. 3-Hydroxypimeloyl-[acp] methyl ester <=> Enoylpimeloyl-[acp] methyl ester + H2O (R10121, EC 4.2.1.59). Catalysed by 3-hydroxyacyl-[acyl-carrier-protein] dehydratase: fabZ.
Step 9: Enoylpimeloyl-[acp] methyl ester <=> Pimeloyl-[acyl-carrier protein] methyl ester. Reaction R10122. No gene is listed for this step.
Step 10: Pimeloyl-[acyl-carrier protein] methyl ester <=> Pimeloyl-[acyl-carrier protein]. Reaction R09725. No gene is listed for this step.

## Reaction sequence 31 (genes listed for only part of it)
Step 1: D-Gluconic acid <=> 2-Dehydro-3-deoxy-D-gluconate. Reaction R01538. No gene is listed for this step.
Step 2: 2-Dehydro-3-deoxy-D-gluconate <=> 2-Dehydro-3-deoxy-6-phospho-D-gluconate. ATP + 2-Dehydro-3-deoxy-D-gluconate <=> ADP + 2-Dehydro-3-deoxy-6-phospho-D-gluconate (R01541, EC 2.7.1.45). Catalysed by 2-dehydro-3-deoxygluconokinase: SANR_1715.
Step 3: 2-Dehydro-3-deoxy-6-phospho-D-gluconate <=> D-Glyceraldehyde 3-phosphate + Pyruvate (R05605, EC 4.1.2.14). Catalysed by 2-dehydro-3-deoxyphosphogluconate aldolase / (4S)-4-hydroxy-2-oxoglutarate aldolase: SANR_1716.
Step 4: D-Glyceraldehyde 3-phosphate <=> 3-Phospho-D-glyceroyl phosphate. Reaction R01061 (gap), as in step 6 of reaction sequence 4.
Step 5: 3-Phospho-D-glyceroyl phosphate <=> 3-Phospho-D-glycerate. Reaction R01512 (pgk), as in step 7 of reaction sequence 4.

## Reaction sequence 32 (genes listed for only part of it)
Step 1: L-Methionine <=> S-Adenosyl-L-methionine. Orthophosphate + Diphosphate + S-Adenosyl-L-methionine <=> ATP + L-Methionine + H2O (R00177, EC 2.5.1.6). Catalysed by S-adenosylmethionine synthetase: metK (SANR_0947).
Step 2: S-Adenosyl-L-methionine <=> S-Adenosyl-L-homocysteine. Reaction R10404. No gene is listed for this step.
Step 3: S-Adenosyl-L-homocysteine <=> S-Ribosyl-L-homocysteine. S-Adenosyl-L-homocysteine + H2O <=> S-Ribosyl-L-homocysteine + Adenine (R00194, EC 3.2.2.9). Catalysed by adenosylhomocysteine nucleosidase: pfs (SANR_0534).
Step 4: S-Ribosyl-L-homocysteine <=> L-Homocysteine. S-Ribosyl-L-homocysteine <=> (S)-4,5-Dihydroxypentane-2,3-dione + L-Homocysteine (R01291, EC 4.4.1.21). Catalysed by S-ribosylhomocysteine lyase: luxS (SANR_0406).
Step 5: L-Homocysteine <=> L-Cystathionine. Reaction R10305. No gene is listed for this step.
Step 6: L-Cystathionine <=> L-Cysteine. Reaction R01001. No gene is listed for this step.

## Reaction sequence 33 (genes listed for only part of it)
Step 1: Ammonia <=> L-Glutamine. ATP + L-Glutamate + Ammonia <=> ADP + Orthophosphate + L-Glutamine (R00253, EC 6.3.1.2). Catalysed by glutamine synthetase: glnA (SANR_0222).
Step 2: L-Glutamine <=> Carbamoyl phosphate. Reaction R00575 (carB, carA), as in step 1 of reaction sequence 25.
Step 3: Carbamoyl phosphate <=> L-Citrulline. Carbamoyl phosphate + L-Ornithine <=> Orthophosphate + L-Citrulline (R01398, EC 2.1.3.3). Catalysed by ornithine carbamoyltransferase: arcB (SANR_0573).
Step 4: L-Citrulline <=> N-(L-Arginino)succinate. Reaction R01954. No gene is listed for this step.
Step 5: N-(L-Arginino)succinate <=> L-Arginine. Reaction R01086. No gene is listed for this step.
Step 6: L-Arginine <=> CO2 + Ammonia. Reaction R13308. No gene is listed for this step.

## Reaction sequence 34 (genes listed for only part of it)
Step 1: Chorismate <=> Prephenate (R01715, EC 5.4.99.5). Catalysed by chorismate mutase: SANR_0773.
Step 2: Prephenate <=> Phenylpyruvate. Prephenate <=> Phenylpyruvate + H2O + CO2 (R01373, EC 4.2.1.51). Catalysed by prephenate dehydratase: pheA (SANR_1375).
Step 3: Phenylpyruvate <=> L-Phenylalanine. Reaction R00694. No gene is listed for this step.

## Reaction sequence 35
Step 1: L-Glutamate <=> gamma-L-Glutamyl-L-cysteine. ATP + L-Glutamate + L-Cysteine <=> ADP + Orthophosphate + gamma-L-Glutamyl-L-cysteine (R00894, EC 6.3.2.2). Catalysed by glutamate---cysteine ligase: gshA (SANR_1935).
Step 2: gamma-L-Glutamyl-L-cysteine <=> Glutathione. ATP + gamma-L-Glutamyl-L-cysteine + Glycine <=> ADP + Orthophosphate + Glutathione (R00497, EC 6.3.2.3). Catalysed by glutamate---cysteine ligase / glutathione synthase: gshA.

## Reaction sequence 36 (genes listed for only part of it)
Step 1: Phosphoenolpyruvate <=> Oxaloacetate. Orthophosphate + Oxaloacetate <=> H2O + Phosphoenolpyruvate + CO2 (R00345, EC 4.1.1.31). Catalysed by phosphoenolpyruvate carboxylase: ppc (SANR_1422).
Step 2: Oxaloacetate <=> (S)-Malate. Reaction R00343. No gene is listed for this step.
Step 3: (S)-Malate <=> Pyruvate + CO2. Reaction R00216. No gene is listed for this step.
Step 4: Pyruvate <=> Phosphoenolpyruvate. ATP + Pyruvate + Orthophosphate <=> AMP + Phosphoenolpyruvate + Diphosphate (R00206, EC 2.7.9.1). Catalysed by pyruvate, orthophosphate dikinase: ppdK (SANR_0751).

## Further reactions
* 3-Oxohexanoyl-CoA <=> Butanoyl-CoA + Acetyl-CoA. Acetyl-CoA + Butanoyl-CoA <=> CoA + 3-Oxohexanoyl-CoA (R01177, EC 2.3.1.9). Catalysed by acetyl-CoA C-acetyltransferase: SANR_1045.
* Crotonoyl-CoA <=> (S)-3-Hydroxybutanoyl-CoA. (S)-3-Hydroxybutanoyl-CoA <=> Crotonoyl-CoA + H2O (R03026, EC 4.2.1.150). Catalysed by short-chain-enoyl-CoA hydratase: crt (SANR_1044).
* 3-Oxopropanoate <=> 3-Hydroxypropanoate. 3-Hydroxypropanoate + NADP+ <=> 3-Oxopropanoate + NADPH + H+ (R09289, EC 1.1.1.-). Catalysed by 3-hydroxy acid dehydrogenase / malonic semialdehyde reductase: SANR_1602.
* Acetaldehyde <=> Acetyl-CoA. Acetaldehyde + CoA + NAD+ <=> Acetyl-CoA + NADH + H+ (R00228, EC 1.2.1.10). Catalysed by acetaldehyde dehydrogenase / alcohol dehydrogenase: adhE (SANR_0083).
* 2-Oxoglutarate <=> L-Glutamate. L-Glutamate + NADP+ + H2O <=> 2-Oxoglutarate + Ammonia + NADPH + H+ (R00248, EC 1.4.1.4). Catalysed by glutamate dehydrogenase (NADP+): gdhA (SANR_1835).
* D-Erythrose 4-phosphate + Glycerone phosphate <=> Sedoheptulose 1,7-bisphosphate. Sedoheptulose 1,7-bisphosphate <=> Glycerone phosphate + D-Erythrose 4-phosphate (R01829, EC 4.1.2.13). Catalysed by fructose-bisphosphate aldolase, class II: fba.
* Dihydropteroate <=> Dihydrofolate. ATP + Dihydropteroate + L-Glutamate <=> ADP + Orthophosphate + Dihydrofolate (R02237, EC 6.3.2.12, 6.3.2.17). Catalysed by dihydrofolate synthase / folylpolyglutamate synthase: SANR_0252, folC (SANR_2008).
* Dihydrofolate <=> Tetrahydrofolate. Tetrahydrofolate + NAD+ <=> Dihydrofolate + NADH + H+ (R00936, EC 1.5.1.3). Catalysed by dihydrofolate reductase: folA (SANR_0776).
* Dihydrofolate <=> Tetrahydrofolate. Tetrahydrofolate + NADP+ <=> Dihydrofolate + NADPH + H+ (R00939, EC 1.5.1.3). Catalysed by dihydrofolate reductase: folA.
* 5'-Methylthioadenosine <=> 5-Methylthio-D-ribose. 5'-Methylthioadenosine + H2O <=> Adenine + 5-Methylthio-D-ribose (R01401, EC 3.2.2.9). Catalysed by adenosylhomocysteine nucleosidase: pfs.
* Pyruvate <=> (S)-2-Acetolactate. (S)-2-Acetolactate + CO2 <=> 2 Pyruvate (R00226, EC 2.2.1.6). Catalysed by acetolactate synthase I/II/III large subunit: SANR_0623.
* 3-Methyl-2-oxobutanoic acid <=> L-Valine. L-Valine + 2-Oxoglutarate <=> 3-Methyl-2-oxobutanoic acid + L-Glutamate (R01214, EC 2.6.1.42). Catalysed by branched-chain amino acid aminotransferase: SANR_1058.
* 2-Oxobutanoate <=> (S)-2-Aceto-2-hydroxybutanoate. Pyruvate + 2-Oxobutanoate <=> (S)-2-Aceto-2-hydroxybutanoate + CO2 (R08648, EC 2.2.1.6). Catalysed by acetolactate synthase I/II/III large subunit: SANR_0623.
* (S)-3-Methyl-2-oxopentanoic acid <=> L-Isoleucine. L-Isoleucine + 2-Oxoglutarate <=> (S)-3-Methyl-2-oxopentanoic acid + L-Glutamate (R02199, EC 2.6.1.42). Catalysed by branched-chain amino acid aminotransferase: SANR_1058.
* Glutaryl-CoA <=> Crotonoyl-CoA. Glutaryl-CoA + Electron-transferring flavoprotein <=> Crotonoyl-CoA + Reduced electron-transferring flavoprotein + CO2 (R02488, EC 1.3.8.6). Catalysed by glutaryl-CoA dehydrogenase: SANR_1047.
* L-Histidinol phosphate <=> L-Histidinol. L-Histidinol phosphate + H2O <=> L-Histidinol + Orthophosphate (R03013, EC 3.1.3.15). Catalysed by histidinol-phosphatase (PHP family): SANR_1096.
* D-Glycerate <=> 2-Phospho-D-glycerate. D-Glycerate + ATP <=> 2-Phospho-D-glycerate + ADP (R08572, EC 2.7.1.165). Catalysed by glycerate 2-kinase: SANR_0727.
* L-Glutamate <=> L-Glutamyl-tRNA(Glu). tRNA(Glu) + L-Glutamate + ATP <=> L-Glutamyl-tRNA(Glu) + Diphosphate + AMP (R05578, EC 6.1.1.24). Catalysed by nondiscriminating glutamyl-tRNA synthetase: gltX (SANR_0208).
* 2-Phosphoglycolate <=> Glycolate. 2-Phosphoglycolate + H2O <=> Glycolate + Orthophosphate (R01334, EC 3.1.3.18). Catalysed by phosphoglycolate phosphatase: SANR_2099.
* Glycine <=> Ammonia. Glycine + Tetrahydrofolate + NAD+ <=> 5,10-Methylenetetrahydrofolate + Ammonia + CO2 + NADH + H+ (R01221, EC 1.4.1.27). Catalysed by dihydrolipoyl dehydrogenase: acoL (SANR_1025).
* Uridine <=> alpha-D-Ribose 1-phosphate. Uridine + Orthophosphate <=> Uracil + alpha-D-Ribose 1-phosphate (R01876, EC 2.4.2.2). Catalysed by pyrimidine-nucleoside phosphorylase: pdp (SANR_1112).
* Guanosine <=> alpha-D-Ribose 1-phosphate. Guanosine + Orthophosphate <=> Guanine + alpha-D-Ribose 1-phosphate (R02147, EC 2.4.2.1). Catalysed by purine-nucleoside phosphorylase: punA (SANR_1391); purine-nucleoside phosphorylase: deoD (SANR_1390).
* 5-Amino-6-(5'-phospho-D-ribitylamino)uracil <=> 5-Amino-6-(1-D-ribitylamino)uracil. 5-Amino-6-(5'-phospho-D-ribitylamino)uracil + H2O <=> 5-Amino-6-(1-D-ribitylamino)uracil + Orthophosphate (R07280, EC 3.1.3.104). Catalysed by 5-amino-6-(5-phospho-D-ribitylamino)uracil phosphatase: SANR_0317.
* Riboflavin <=> FMN. ATP + Riboflavin <=> ADP + FMN (R00549, EC 2.7.1.26). Catalysed by riboflavin kinase / FMN adenylyltransferase: ribF (SANR_0844).
* FMN <=> FAD. ATP + FMN <=> Diphosphate + FAD (R00161, EC 2.7.7.2). Catalysed by riboflavin kinase / FMN adenylyltransferase: ribF.
* Adenylyl-[sulfur-carrier protein] <=> Thiocarboxy-[sulfur-carrier protein]. [Enzyme]-S-sulfanylcysteine + Adenylyl-[sulfur-carrier protein] + Reduced acceptor <=> AMP + Thiocarboxy-[sulfur-carrier protein] + [Enzyme]-cysteine + Acceptor (R07461, EC 2.8.1.4). Catalysed by tRNA uracil 4-sulfurtransferase: thiI (SANR_0756).
* (3S)-3-Hydroxyadipyl-CoA <=> 3-Oxoadipyl-CoA. (3S)-3-Hydroxyadipyl-CoA + NAD+ <=> 3-Oxoadipyl-CoA + NADH + H+ (R06941, EC 1.1.1.157). Catalysed by 3-hydroxybutyryl-CoA dehydrogenase: hbd (SANR_1046).
* Nicotinate D-ribonucleotide <=> Deamino-NAD+. ATP + Nicotinate D-ribonucleotide <=> Diphosphate + Deamino-NAD+ (R03005, EC 2.7.7.18). Catalysed by nicotinate-nucleotide adenylyltransferase: nadD (SANR_1641).
* Deamino-NAD+ <=> NAD+. ATP + Deamino-NAD+ + Ammonia <=> AMP + Diphosphate + NAD+ (R00189, EC 6.3.1.5). Catalysed by NAD+ synthase: nadE (SANR_0396).
* Oxaloacetate + Propanoyl-CoA <=> 2-Methylcitrate. 2-Methylcitrate + CoA <=> Propanoyl-CoA + Oxaloacetate + H2O (R00931, EC 2.3.3.5). Catalysed by 2-methylcitrate synthase: citZ.
* (Z)-But-2-ene-1,2,3-tricarboxylate <=> (2S,3R)-3-Hydroxybutane-1,2,3-tricarboxylate. (2S,3R)-3-Hydroxybutane-1,2,3-tricarboxylate <=> (Z)-But-2-ene-1,2,3-tricarboxylate + H2O (R04425, EC 4.2.1.99). Catalysed by aconitate hydratase A / 2-methylisocitrate dehydratase: acnA.
* L-Leucine <=> 4-Methyl-2-oxopentanoate. L-Leucine + 2-Oxoglutarate <=> 4-Methyl-2-oxopentanoate + L-Glutamate (R01090, EC 2.6.1.42). Catalysed by branched-chain amino acid aminotransferase: SANR_1058.
* Enzyme N6-(dihydrolipoyl)lysine <=> Enzyme N6-(lipoyl)lysine. Enzyme N6-(dihydrolipoyl)lysine + NAD+ <=> Enzyme N6-(lipoyl)lysine + NADH + H+ (R07618, EC 1.8.1.4). Catalysed by dihydrolipoyl dehydrogenase: acoL.
* D-Fructose 6-phosphate <=> D-Mannose 6-phosphate. D-Mannose 6-phosphate <=> D-Fructose 6-phosphate (R00772, EC 5.3.1.8). Catalysed by mannose-6-phosphate isomerase: manA (SANR_1663).
* Pyruvate <=> L-Alanine. L-Alanine + 2-Oxoglutarate <=> Pyruvate + L-Glutamate (R00258, EC 2.6.1.2). Catalysed by alanine-synthesizing transaminase: aspC (SANR_1653).

The pathway described above: Metabolic pathways - Streptococcus anginosus C238
KEGG pathway sanc01100
